filtered-Reactions.tbl (DriesClose/Validation-PaRMMoSaHN): starch biosynthesis
Organism: an organism or community that the file does not name
11 reactions and 10 genes.

reaction | equation | compartment | EC | gene rule | PMID
rxn00695_c0: ATP:alpha-D-glucose-1-phosphate adenylyltransferase | ATP + Glucose-1-phosphate ⇌ PPi + ADPglucose | cytosol | 2.7.7.27 | KMAKEL_06415 or KMAKEL_06420 or KMAKEL_08740 | -
rxn08615_c0: glycogen synthase (ADPGlc) | ADPglucose + glycogen(n-1) → ADP + Glycogen | cytosol | 2.4.1.21 | KMAKEL_14000 or KMAKEL_15630 | -
rxn09399_c0: 1,4-alpha-glucan branching enzyme | Amylose ⇌ Glycogen | cytosol | 2.4.1.18 | KMAKEL_07295 or KMAKEL_18125 | -
rxn00704_c0: alpha-D-Glucose 1-phosphate 1,6-phosphomutase | Glucose-1-phosphate ⇌ D-glucose-6-phosphate | cytosol | 5.4.2.2, 2.7.5.1 | KMAKEL_12635 | -
rxn00778_c0: D-Ribose 1,5-phosphomutase | Ribose 1-phosphate ⇌ ribose-5-phosphate | cytosol | 5.4.2.7, 2.7.5.6 | KMAKEL_08225 or KMAKEL_12635 | -
rxn02379_c0: alpha-D-Hexose 1-phosphate 1,6-phosphomutase | alpha-D-Hexose 1-phosphate ⇌ alpha-D-Hexose 6-phosphate | cytosol | 5.4.2.2, 2.7.5.1 | KMAKEL_12635 | -
rxn08605_c0: 1,4-alpha-glucan branching enzyme (glycogen -> bglycogen) | branching glycogen → Glycogen | cytosol | 2.4.1.18 | KMAKEL_07295 or KMAKEL_18125 | -
rxn12204_c0: alpha-D-glucose 1,6-phosphomutase | Glucose-1-phosphate ⇌ beta-D-Glucose 6-phosphate | cytosol | 5.4.2.2, 2.7.5.1 | KMAKEL_12635 | -
rxn15115_c0: D-Ribose 1,5-phosphomutase | Ribose 1-phosphate ⇌ alpha-D-Ribose 5-phosphate | cytosol | 5.4.2.7, 2.7.5.6 | KMAKEL_08225 or KMAKEL_12635 | -
rxn90051_c0 | H2O + 4 ATP + 4 Glucose-1-phosphate → 4 ADP + 4 PPi + glycogen(n-1) | cytosol | 2.4.1.21 | KMAKEL_14000 or KMAKEL_15630 | -
rxn90123_c0: debranching enzyme, glycogen α-1,6-glucanohydrolase | H2O + Glycogen → Maltose + Amylotriose | extracellular space | 3.2.1.68 | KMAKEL_01495 | -